Pathway: Peptidoglycan biosynthesis - Streptococcus equi subsp. zooepidemicus CY
KEGG pathway sequ00550
Organism: Streptococcus equi subsp. zooepidemicus CY (Prokaryotes > Bacteria > Bacilli > Streptococcus)
Derived from the reference map by orthology, which does not show that the pathway is active here.
Class: Metabolism > Glycan biosynthesis and metabolism

[Reactions]
* UDP-N-acetyl-alpha-D-glucosamine => UDP-N-acetyl-3-(1-carboxyvinyl)-D-glucosamine. Phosphoenolpyruvate + UDP-N-acetyl-alpha-D-glucosamine <=> UDP-N-acetyl-3-(1-carboxyvinyl)-D-glucosamine + Orthophosphate (R00660, EC 2.5.1.7). Catalysed by UDP-N-acetylglucosamine 1-carboxyvinyltransferase: Q426_05895, Q426_05165.
* UDP-N-acetyl-3-(1-carboxyvinyl)-D-glucosamine => UDP-N-acetylmuramate. UDP-N-acetylmuramate + NAD+ <=> UDP-N-acetyl-3-(1-carboxyvinyl)-D-glucosamine + NADH + H+ (R03191, EC 1.3.1.98). Catalysed by UDP-N-acetylmuramate dehydrogenase: murB (Q426_03800).
* UDP-N-acetylmuramate => UDP-N-acetylmuramoyl-L-alanine. ATP + UDP-N-acetylmuramate + L-Alanine <=> ADP + Orthophosphate + UDP-N-acetylmuramoyl-L-alanine (R03193, EC 6.3.2.8). Catalysed by UDP-N-acetylmuramate--alanine ligase: Q426_00555.
* UDP-N-acetylmuramoyl-L-alanine => UDP-N-acetylmuramoyl-L-alanyl-D-glutamate. ATP + UDP-N-acetylmuramoyl-L-alanine + D-Glutamate <=> ADP + Orthophosphate + UDP-N-acetylmuramoyl-L-alanyl-D-glutamate (R02783, EC 6.3.2.9). Catalysed by UDP-N-acetylmuramoylalanine--D-glutamate ligase: murD (Q426_06345).
* UDP-N-acetylmuramoyl-L-alanyl-D-glutamate => UDP-N-acetylmuramoyl-L-alanyl-gamma-D-glutamyl-L-lysine. ATP + UDP-N-acetylmuramoyl-L-alanyl-D-glutamate + L-Lysine <=> ADP + Orthophosphate + UDP-N-acetylmuramoyl-L-alanyl-gamma-D-glutamyl-L-lysine (R02786, EC 6.3.2.7). Catalysed by UDP-N-acetylmuramoyl-L-alanyl-D-glutamate-L-lysine ligase: Q426_00770.
* UDP-N-acetylmuramoyl-L-alanyl-gamma-D-glutamyl-L-lysine + D-Alanyl-D-alanine => UDPMurNAc(oyl-L-Ala-D-gamma-Glu-L-Lys-D-Ala-D-Ala). ATP + UDP-N-acetylmuramoyl-L-alanyl-gamma-D-glutamyl-L-lysine + D-Alanyl-D-alanine <=> ADP + Orthophosphate + UDPMurNAc(oyl-L-Ala-D-gamma-Glu-L-Lys-D-Ala-D-Ala) (R04573, EC 6.3.2.10). Catalysed by UDP-N-acetylmuramoyl-tripeptide--D-alanyl-D-alanine ligase: Q426_06110.
* UDPMurNAc(oyl-L-Ala-D-gamma-Glu-L-Lys-D-Ala-D-Ala) + di-trans,poly-cis-Undecaprenyl phosphate => MurAc(oyl-L-Ala-D-gamma-Glu-L-Lys-D-Ala-D-Ala)-diphospho-undecaprenol. UDPMurNAc(oyl-L-Ala-D-gamma-Glu-L-Lys-D-Ala-D-Ala) + di-trans,poly-cis-Undecaprenyl phosphate <=> UMP + MurAc(oyl-L-Ala-D-gamma-Glu-L-Lys-D-Ala-D-Ala)-diphospho-undecaprenol (R05629, EC 2.7.8.13). Catalysed by phospho-N-acetylmuramoyl-pentapeptide-transferase: Q426_00930.
* MurAc(oyl-L-Ala-D-gamma-Glu-L-Lys-D-Ala-D-Ala)-diphospho-undecaprenol => Undecaprenyl-diphospho-N-acetylmuramoyl-(N-acetylglucosamine)-L-alanyl-gamma-D-glutamyl-L-lysyl-D-alanyl-D-alanine. MurAc(oyl-L-Ala-D-gamma-Glu-L-Lys-D-Ala-D-Ala)-diphospho-undecaprenol + UDP-N-acetyl-alpha-D-glucosamine <=> Undecaprenyl-diphospho-N-acetylmuramoyl-(N-acetylglucosamine)-L-alanyl-gamma-D-glutamyl-L-lysyl-D-alanyl-D-alanine + UDP (R05662, EC 2.4.1.227). Catalysed by UDP-N-acetylglucosamine--N-acetylmuramyl-(pentapeptide) pyrophosphoryl-undecaprenol N-acetylglucosamine transferase: Q426_06340.
* Undecaprenyl-diphospho-N-acetylmuramoyl-(N-acetylglucosamine)-L-alanyl-gamma-D-glutamyl-L-lysyl-D-alanyl-D-alanine => Undecaprenyl-diphospho-N-acetylmuramoyl-(N-acetylglucosamine)-L-alanyl-D-isoglutaminyl-L-lysyl-D-alanyl-D-alanine. ATP + Undecaprenyl-diphospho-N-acetylmuramoyl-(N-acetylglucosamine)-L-alanyl-gamma-D-glutamyl-L-lysyl-D-alanyl-D-alanine + Ammonia <=> ADP + Orthophosphate + Undecaprenyl-diphospho-N-acetylmuramoyl-(N-acetylglucosamine)-L-alanyl-D-isoglutaminyl-L-lysyl-D-alanyl-D-alanine (R05030, EC 6.3.5.13). Catalysed by lipid II isoglutaminyl synthase (glutamine-hydrolysing): Q426_03035; lipid II isoglutaminyl synthase (glutamine-hydrolysing): Q426_03040.
* Undecaprenyl-diphospho-N-acetylmuramoyl-(N-acetylglucosamine)-L-alanyl-gamma-D-glutamyl-L-lysyl-D-alanyl-D-alanine => Undecaprenyl-diphospho-N-acetylmuramoyl-(N-acetylglucosamine)-L-alanyl-gamma-D-glutamyl-L-lysyl-(L-alanyl)-D-alanyl-D-alanine. L-Alanyl-tRNA + Undecaprenyl-diphospho-N-acetylmuramoyl-(N-acetylglucosamine)-L-alanyl-gamma-D-glutamyl-L-lysyl-D-alanyl-D-alanine <=> tRNA(Ala) + Undecaprenyl-diphospho-N-acetylmuramoyl-(N-acetylglucosamine)-L-alanyl-gamma-D-glutamyl-L-lysyl-(L-alanyl)-D-alanyl-D-alanine (R08779, EC 2.3.2.10). Catalysed by serine/alanine adding enzyme: Q426_02530, Q426_04025.
* UDP-N-acetylmuramoyl-L-alanyl-gamma-D-glutamyl-meso-2,6-diaminopimelate + D-Alanyl-D-alanine => UDP-N-acetylmuramoyl-L-alanyl-D-glutamyl-6-carboxy-L-lysyl-D-alanyl-D-alanine. ATP + UDP-N-acetylmuramoyl-L-alanyl-gamma-D-glutamyl-meso-2,6-diaminopimelate + D-Alanyl-D-alanine <=> ADP + Orthophosphate + UDP-N-acetylmuramoyl-L-alanyl-D-glutamyl-6-carboxy-L-lysyl-D-alanyl-D-alanine (R04617, EC 6.3.2.10). Catalysed by UDP-N-acetylmuramoyl-tripeptide--D-alanyl-D-alanine ligase: Q426_06110.
* UDP-N-acetylmuramoyl-L-alanyl-D-glutamyl-6-carboxy-L-lysyl-D-alanyl-D-alanine + di-trans,poly-cis-Undecaprenyl phosphate => Undecaprenyl-diphospho-N-acetylmuramoyl-L-alanyl-D-glutamyl-meso-2,6-diaminopimeloyl-D-alanyl-D-alanine. UDP-N-acetylmuramoyl-L-alanyl-D-glutamyl-6-carboxy-L-lysyl-D-alanyl-D-alanine + di-trans,poly-cis-Undecaprenyl phosphate <=> UMP + Undecaprenyl-diphospho-N-acetylmuramoyl-L-alanyl-D-glutamyl-meso-2,6-diaminopimeloyl-D-alanyl-D-alanine (R05630, EC 2.7.8.13). Catalysed by phospho-N-acetylmuramoyl-pentapeptide-transferase: Q426_00930.
* Undecaprenyl-diphospho-N-acetylmuramoyl-L-alanyl-D-glutamyl-meso-2,6-diaminopimeloyl-D-alanyl-D-alanine => Undecaprenyl-diphospho-N-acetylmuramoyl-(N-acetylglucosamine)-L-alanyl-D-glutamyl-meso-2,6-diaminopimeloyl-D-alanyl-D-alanine. Undecaprenyl-diphospho-N-acetylmuramoyl-L-alanyl-D-glutamyl-meso-2,6-diaminopimeloyl-D-alanyl-D-alanine + UDP-N-acetyl-alpha-D-glucosamine <=> Undecaprenyl-diphospho-N-acetylmuramoyl-(N-acetylglucosamine)-L-alanyl-D-glutamyl-meso-2,6-diaminopimeloyl-D-alanyl-D-alanine + UDP (R05032, EC 2.4.1.227). Catalysed by UDP-N-acetylglucosamine--N-acetylmuramyl-(pentapeptide) pyrophosphoryl-undecaprenol N-acetylglucosamine transferase: Q426_06340.
* UDP-N-acetyl-3-(1-carboxyvinyl)-D-glucosamine => UDP-N-acetylmuramate. UDP-N-acetylmuramate + NADP+ <=> UDP-N-acetyl-3-(1-carboxyvinyl)-D-glucosamine + NADPH + H+ (R03192, EC 1.3.1.98). Catalysed by UDP-N-acetylmuramate dehydrogenase: murB.
* D-Alanine <=> D-Alanyl-D-alanine. ATP + 2 D-Alanine <=> ADP + Orthophosphate + D-Alanyl-D-alanine (R01150, EC 6.3.2.4). Catalysed by D-alanine-D-alanine ligase: Q426_06115.
* di-trans,poly-cis-Undecaprenol => di-trans,poly-cis-Undecaprenyl phosphate. ATP + di-trans,poly-cis-Undecaprenol <=> ADP + di-trans,poly-cis-Undecaprenyl phosphate (R05626, EC 2.7.1.66). Catalysed by undecaprenol kinase: Q426_01610.
* trans,trans-Farnesyl diphosphate => di-trans,poly-cis-Undecaprenyl diphosphate. trans,trans-Farnesyl diphosphate + 8 Isopentenyl diphosphate <=> di-trans,poly-cis-Undecaprenyl diphosphate + 8 Diphosphate (R06447, EC 2.5.1.31). Catalysed by undecaprenyl diphosphate synthase: Q426_10300.
* di-trans,poly-cis-Undecaprenyl diphosphate => di-trans,poly-cis-Undecaprenyl phosphate. di-trans,poly-cis-Undecaprenyl diphosphate + H2O <=> di-trans,poly-cis-Undecaprenyl phosphate + Orthophosphate (R05627, EC 3.6.1.27). Catalysed by undecaprenyl-diphosphatase: Q426_00275; undecaprenyl-diphosphatase: Q426_00710.

[Other genes on the map]
* Q426_00995: penicillin-binding protein 1A [K05366; EC 2.4.99.28, 3.4.16.4]
* Q426_08470: penicillin-binding protein 2A [K12555; EC 2.4.99.28, 3.4.16.4]
* Q426_00320: peptidase M15 [K07258; EC 3.4.16.4]
* Q426_00325: D-alanyl-D-alanine carboxypeptidase [K07258; EC 3.4.16.4]
* Q426_07305: D-alanyl-D-alanine carboxypeptidase [K07260; EC 3.4.17.14]
* Q426_08780: membrane protein [K03693]
* Q426_06125: penicillin-binding protein 2B [K00687]
* Q426_00925: penicillin-binding protein 2X [K12556]
